One subsystem of AGORA2 Streptococcus agalactiae CCUG 44140, a genome-scale metabolic model of Streptococcus agalactiae CCUG 44140, version 2.01: 4 reactions and 1 gene.

1. GD1b synthase
   CMP-N-acetyl-beta-neuraminate(2-) + ganglioside GM1 <=> CMP + GD1b + H+  (cytosol)
   Genes: SAG0073_RS118515

2. GD2 synthase
   N-Acetyl-D-galactosaminyl-1,4-beta-N-acetylneuraminyl-2,3-alpha-D- galactosyl-1,4-beta-D-glucosylceramide + CMP-N-acetyl-beta-neuraminate(2-) <=> CMP + GD2 + H+  (cytosol)
   Genes: SAG0073_RS118515

3. GQ1 synthase
   CMP-N-acetyl-beta-neuraminate(2-) + GT1a <=> CMP + GQ1 + H+  (cytosol)
   Genes: SAG0073_RS118515

4. GT1b synthase
   CMP-N-acetyl-beta-neuraminate(2-) + N-acetylneuraminosyl-D-galactosyl-N-acetyl-D-galactosaminyl-(N-acetylneuraminosyl)-D-galactosyl-D-glucosylceramide dianion <=> CMP + GT1b + H+  (cytosol)
   Genes: SAG0073_RS118515

Subsystem: O-glycan degradation